Aromatic Compound degradation in an organism or community that the file does not name
Subsystem of JX_bin_10_pep (JianfengLiu1/Biohydrogen_GEMs_iMeta), a genome-scale metabolic model of an organism or community that the file does not name. It holds 5 reactions.
The model file names no subsystems; reactions are grouped by the subsystem or pathway that their identifiers have in BiGG, VMH, KEGG or MetaCyc, so a group may be only a fragment of its pathway.

1. Benzoylsuccinyl-CoA thiolase
   Coenzyme A + 4 H+ + O-Succinylbenzoyl-CoA <=> Benzoyl-CoA + Succinyl-CoA  (cytosol)

2. Succinyl:benzoate CoA transferase
   Benzoate + 4 H+ + Succinyl-CoA <=> Benzoyl-CoA + Succinate  (cytosol)

3. 4-hydroxybenzaldehyde dehydrogenase, EC 1.2.1.28, 1.2.1.64
   4-Hydroxybenzaldehyde + H2O + Nicotinamide adenine dinucleotide => 4-Hydroxybenzoate + 2 H+ + Nicotinamide adenine dinucleotide - reduced  (cytosol)

4. 4-hydroxybenzoate--coenzyme A ligase, EC 6.2.1.27
   4-Hydroxybenzoate + ATP + Coenzyme A => 4 hydroxybenoyl CoA + AMP + Diphosphate  (cytosol)

5. 4-hydroxybenzoylCoA reducatse
   4 hydroxybenoyl CoA + Ferredoxin (reduced form 4:2) + 6 H+ => Ferredoxin (oxidized form 4:2) + Benzoyl-CoA + H2O  (cytosol)